Iron uptake and metabolism in an organism or community that the file does not name
Subsystem of SRR9220047.asm1 (Gibbons-Lab/2021_microbiome_course_data), a genome-scale metabolic model of an organism or community that the file does not name. It holds 8 reactions and 4 genes.
The model file names no subsystems; reactions are grouped by the subsystem or pathway that their identifiers have in BiGG, VMH, KEGG or MetaCyc, so a group may be only a fragment of its pathway.

reaction | equation | compartment | EC | gene rule | PMID
CMCBTFtpp: Carboxymycobactin secretion  to periplasm | Carboxymycobactin T (R=8 carbon, final carbon is carboxyl group) [cytosol] + H+ [periplasm] => Carboxymycobactin T (R=8 carbon, final carbon is carboxyl group) [periplasm] + H+ [cytosol] | several | - | - | -
CMCBTFtex: Carboxymycobactin secretion  to extracellular | Carboxymycobactin T (R=8 carbon, final carbon is carboxyl group) [periplasm] + H+ [periplasm] => Carboxymycobactin T (R=8 carbon, final carbon is carboxyl group) [extracellular space] + H+ [cytosol] | several | - | - | -
FE3DCIT2abcpp: Iron transport from ferric dicitrate via ABC system  periplasm | ATP [cytosol] + Fe(III)dicitrate [periplasm] + H2O [cytosol] => ADP [cytosol] + Fe(III)dicitrate [cytosol] + H+ [cytosol] + Phosphate [cytosol] | several | - | k141_116_65 or k141_160_54 or (k141_160_52 and k141_160_54) | -
FE3DCITCH: Ferric dicitrate chelation | 2 Citrate + Iron (Fe3+) <=> Fe(III)dicitrate | cytosol | - | none (spontaneous) | -
FE3PYOVD2tonex: Ferrypioverdine  Pputida specific  Ton dependent transport | Ferrypyoverdine P putida KT2440 specific [extracellular space] + H+ [periplasm] => Ferrypyoverdine P putida KT2440 specific [periplasm] + H+ [cytosol] | several | - | - | -
FE3PYOVDDR2: Ferrypyoverdine  dissociation reduction  Pputida specific | 2 Ferrypyoverdine P putida KT2440 specific + Reduced pyrroloquinoline-quinone <=> 2 Fe2+ + 2 H+ + Pyrroloquinoline-quinone + 2 Pyoverdine P putida specific | periplasm | - | - | -
PYOVD2tex: Pyoverdine export system | ATP [cytosol] + H2O [cytosol] + Pyoverdine P putida specific [periplasm] => ADP [cytosol] + H+ [cytosol] + Phosphate [cytosol] + Pyoverdine P putida specific [extracellular space] | several | - | k141_129_23 | -
FE3PYOVDL2: Ferripyoverdine complex formation  P putida KT2440 specific | Iron (Fe3+) + Pyoverdine P putida specific <=> Ferrypyoverdine P putida KT2440 specific | extracellular space | - | none (spontaneous) | -

Genes: k141_116_65, k141_160_54, k141_160_52, k141_129_23